A KEGG organism pathway
Organism: Pseudomonas syringae pv. tagetis (Prokaryotes > Bacteria > other Gammaproteobacteria > Pseudomonas)
The steps and any description are KEGG's general ones. This genome's genes are matched to them by orthology.

Genes
* MME58_16565: undecaprenyl-phosphate glucose phosphotransferase [K03606; EC 2.7.8.31]
* alg8 (MME58_05270): mannuronan synthase [K19290; EC 2.4.1.33]
* MME58_05265: alginate biosynthesis protein Alg44 [K19291; EC 2.4.1.33]
* MME58_05235: MBOAT family protein [K19294]
* MME58_05230: alginate O-acetyltransferase [K19295]
* MME58_05225: alginate O-acetyltransferase AlgF [K19296]
* MME58_05245: alginate O-acetyltransferase [K19293]
* MME58_16915: undecaprenyl-phosphate glucose phosphotransferase [K20997]
* MME58_16935: glycosyltransferase [K20999]
* MME58_16945: glycosyltransferase family 4 protein [K21001]
* MME58_16950: glycosyltransferase family 4 protein [K21002]
* MME58_01410: serine O-acetyltransferase [K00640; EC 2.3.1.30]
* cysE (MME58_06195): serine O-acetyltransferase [K00640; EC 2.3.1.30]
* MME58_08970: serine acetyltransferase [K00640; EC 2.3.1.30]
* MME58_22165: serine O-acetyltransferase [K00640; EC 2.3.1.30]

The pathway described above: Exopolysaccharide biosynthesis - Pseudomonas syringae pv. tagetis
KEGG pathway psyi00543
Class: Metabolism > Glycan biosynthesis and metabolism

Extracellular polysaccharides or exopolysaccharides (EPS) are diverse macromolecules synthesized by microorganisms and secreted into the surrounding environment. Major parts of biofilms for bacterial communities are formed by exopolysaccharides, such as colonic acid, alginate, Psl polysaccharide, poly-N-acetyl-glucosamine and vibrio polysaccharide. Other examples of EPSs include amylovoran and stewartan in plant-pathogenic bacteria, as well as industrially used xanthan.
